One subsystem of Lactobacillus fermentum IFO 3956 (Tjmoutinho/Lactobacillus), a genome-scale metabolic model of Limosilactobacillus fermentum IFO 3956: 84 reactions and 57 genes.
The model file names no subsystems; reactions are grouped by the subsystem or pathway that their identifiers have in BiGG, VMH, KEGG or MetaCyc, so a group may be only a fragment of its pathway.

reaction | equation | compartment | EC | gene rule | PMID
hydrogenase (ubiquinone-8: 2 protons) | 2 H+ [cytosol] + H2 [cytosol] + Ubiquinone-8 [cytosol] → 2 H+ [extracellular] + Ubiquinol-8 [cytosol] | several | 1.18.99.1 | 334390_._5_._peg_._304 | -
L-methionine R-oxide transport via ABC system | H2O [cytosol] + ATP [cytosol] + L-methionine R-oxide [extracellular] → ADP [cytosol] + Phosphate [cytosol] + H+ [cytosol] + L-methionine R-oxide [cytosol] | several | - | (334390_._5_._peg_._196 or 334390_._5_._peg_._55 or 334390_._5_._peg_._870) and 334390_._5_._peg_._57 | -
Lead (Pb+2) ABC transporter | H2O [cytosol] + ATP [cytosol] + Pb [cytosol] → ADP [cytosol] + Phosphate [cytosol] + H+ [cytosol] + Pb [extracellular] | several | - | 334390_._5_._peg_._146 or 334390_._5_._peg_._1877 | -
glycine transport in/out via proton symport | Glycine [extracellular] + H+ [extracellular] ⇌ Glycine [cytosol] + H+ [cytosol] | several | 2.A.3.1.- | 334390_._5_._peg_._1488 or 334390_._5_._peg_._73 | -
salicin transport via PEP:Pyr PTS | Phosphoenolpyruvate [cytosol] + Salicin [extracellular] ⇌ Pyruvate [cytosol] + Salicin-6P [cytosol] | several | - | 334390_._5_._peg_._1511 or 334390_._5_._peg_._1913 | -
D-glucosamine transport via PEP:Pyr PTS | Phosphoenolpyruvate [cytosol] + GLUM [extracellular] ⇌ Pyruvate [cytosol] + D-Glucosamine phosphate [cytosol] | several | - | 334390_._5_._peg_._1511 or 334390_._5_._peg_._1913 | -
D-fructose transport via PEP:Pyr PTS | Phosphoenolpyruvate [cytosol] + D-Fructose [extracellular] ⇌ Pyruvate [cytosol] + D-fructose-1-phosphate [cytosol] | several | - | 334390_._5_._peg_._1511 or 334390_._5_._peg_._1913 | -
mannitol transport via PEP:Pyr PTS | Phosphoenolpyruvate [cytosol] + D-Mannitol [extracellular] ⇌ Pyruvate [cytosol] + D-mannitol-1-phosphate [cytosol] | several | - | 334390_._5_._peg_._1511 or 334390_._5_._peg_._1913 | -
maltose transport via PEP:Pyr PTS | Phosphoenolpyruvate [cytosol] + Maltose [extracellular] ⇌ Pyruvate [cytosol] + maltose-6-phosphate [cytosol] | several | - | 334390_._5_._peg_._1511 or 334390_._5_._peg_._1913 | -
sucrose transport via PEP:Pyr PTS | Phosphoenolpyruvate [cytosol] + Sucrose [extracellular] ⇌ Pyruvate [cytosol] + 6-Phosphosucrose [cytosol] | several | - | (334390_._5_._peg_._1511 or 334390_._5_._peg_._1913) and 334390_._5_._peg_._1739 and 334390_._5_._peg_._1739 | -
Galactitol transport via PEP:Pyr PTS | Phosphoenolpyruvate [cytosol] + Dulcose [extracellular] ⇌ Pyruvate [cytosol] + Galactitol 1-phosphate [cytosol] | several | - | 334390_._5_._peg_._1511 or 334390_._5_._peg_._1913 | -
N-Acetyl-D-glucosamine transport via PEP:Pyr PTS | Phosphoenolpyruvate [cytosol] + N-Acetyl-D-glucosamine [extracellular] ⇌ Pyruvate [cytosol] + N-Acetyl-D-glucosamine 6-phosphate [cytosol] | several | - | 334390_._5_._peg_._1511 or 334390_._5_._peg_._1913 | -
arbutin transport via PEP:Pyr PTS | Phosphoenolpyruvate [cytosol] + Ursin [extracellular] ⇌ Pyruvate [cytosol] + Arbutin-6P [cytosol] | several | - | 334390_._5_._peg_._1511 or 334390_._5_._peg_._1913 | -
D-sorbitol transport via PEP:Pyr PTS | Phosphoenolpyruvate [cytosol] + Sorbitol [extracellular] ⇌ Pyruvate [cytosol] + Sorbitol 6-phosphate [cytosol] | several | - | 334390_._5_._peg_._1511 or 334390_._5_._peg_._1913 | -
D-mannose transport via PEP:Pyr PTS | Phosphoenolpyruvate [cytosol] + D-Mannose [extracellular] ⇌ Pyruvate [cytosol] + D-mannose-6-phosphate [cytosol] | several | - | 334390_._5_._peg_._429 or ((334390_._5_._peg_._1511 or 334390_._5_._peg_._1913) and 334390_._5_._peg_._427 and 334390_._5_._peg_._427 and 334390_._5_._peg_._428) | -
D-glucose transport via PEP:Pyr PTS | D-Glucose [extracellular] + Phosphoenolpyruvate [cytosol] ⇌ Pyruvate [cytosol] + D-glucose-6-phosphate [cytosol] | several | - | 334390_._5_._peg_._1511 or 334390_._5_._peg_._1913 | -
trehalose transport via PEP:Pyr PTS | Phosphoenolpyruvate [cytosol] + TRHL [extracellular] ⇌ Pyruvate [cytosol] + Trehalose 6-phosphate [cytosol] | several | - | 334390_._5_._peg_._1511 or 334390_._5_._peg_._1913 | -
cellobiose transport via PEP:Pyr PTS | Phosphoenolpyruvate [cytosol] + CELB [extracellular] ⇌ Pyruvate [cytosol] + cellobiose 6-phoshate [cytosol] | several | - | 334390_._5_._peg_._1244 | -
Cadmium-translocating P-type ATPase | H2O [cytosol] + ATP [cytosol] + Cd2+ [cytosol] → ADP [cytosol] + Phosphate [cytosol] + H+ [cytosol] + Cd2+ [extracellular] | several | 3.6.3.3, 3.6.3.46, 3.A.3.-.- | 334390_._5_._peg_._146 or 334390_._5_._peg_._1877 | -
H2Ot5 | H2O [cytosol] → H2O [extracellular] | several | - | - | -
Na+/glutamate symport | L-Glutamate [extracellular] + Na+ [extracellular] ⇌ L-Glutamate [cytosol] + Na+ [cytosol] | several | - | 334390_._5_._peg_._1945 | -
glycerol-3-phosphate transport in via proton symport | H+ [extracellular] + Glycerol-3-phosphate [extracellular] ⇌ H+ [cytosol] + Glycerol-3-phosphate [cytosol] | several | - | 334390_._5_._peg_._1896 | -
L-arabinose transport via proton symport | H+ [extracellular] + L-Arabinose [extracellular] ⇌ H+ [cytosol] + L-Arabinose [cytosol] | several | - | 334390_._5_._peg_._1708 | -
D-gluconate transport via proton symport, reversible | H+ [extracellular] + GLCN [extracellular] ⇌ H+ [cytosol] + GLCN [cytosol] | several | - | 334390_._5_._peg_._1163 | -
Ammonia transport via diffusion | NH3 [extracellular] ⇌ NH3 [cytosol] | several | - | 334390_._5_._peg_._1858 | -
arginine/ornithine antiporter | L-Arginine [extracellular] + Ornithine [cytosol] ⇌ L-Arginine [cytosol] + Ornithine [extracellular] | several | - | 334390_._5_._peg_._1012 or 334390_._5_._peg_._332 | -
nickel transport via ABC system | H2O [cytosol] + ATP [cytosol] + Ni2+ [extracellular] → ADP [cytosol] + Phosphate [cytosol] + H+ [cytosol] + Ni2+ [cytosol] | several | 3.6.3.24, 7.2.2.i | 334390_._5_._peg_._1905 | -
iron (II) transport via ABC system | H2O [cytosol] + ATP [cytosol] + Fe2+ [extracellular] → ADP [cytosol] + Phosphate [cytosol] + H+ [cytosol] + Fe2+ [cytosol] | several | - | 334390_._5_._peg_._1215 | -
NMN permease | Nicotinamide ribonucleotide [extracellular] ⇌ Nicotinamide ribonucleotide [cytosol] | several | - | 334390_._5_._peg_._1827 | -
phosphate-transporting ATPase | H2O [cytosol] + ATP [cytosol] + Phosphate [extracellular] ⇌ ADP [cytosol] + 2 Phosphate [cytosol] + H+ [cytosol] | several | 3.6.3.27, 3.A.1.7.-, 7.3.2.1 | (334390_._5_._peg_._1320 or 334390_._5_._peg_._1349) and 334390_._5_._peg_._1350 and 334390_._5_._peg_._1351 and 334390_._5_._peg_._1352 | -
nonpolar-amino-acid-transporting ATPase | H2O [cytosol] + ATP [cytosol] + L-Methionine [extracellular] → ADP [cytosol] + Phosphate [cytosol] + L-Methionine [cytosol] + H+ [cytosol] | several | 3.6.3.22 | (334390_._5_._peg_._196 or 334390_._5_._peg_._55 or 334390_._5_._peg_._870) and 334390_._5_._peg_._57 | -
cytochrome oxidase bo3 (ubiquinol-8: 2.5 protons) | 0.5 O2 [cytosol] + 2.5 H+ [cytosol] + Ubiquinol-8 [cytosol] → H2O [cytosol] + 2.5 H+ [extracellular] + Ubiquinone-8 [cytosol] | several | - | 334390_._5_._peg_._304 and 334390_._5_._peg_._305 | -
zinc transport via ABC system | H2O [cytosol] + ATP [cytosol] + Zn2+ [extracellular] → ADP [cytosol] + Phosphate [cytosol] + Zn2+ [cytosol] + H+ [cytosol] | several | 3.A.1.15.-, 7.2.2.s | 334390_._5_._peg_._211 | -
D-serine transport via proton symport | H+ [extracellular] + D-Serine [extracellular] ⇌ H+ [cytosol] + D-Serine [cytosol] | several | 2.A.3.1.- | 334390_._5_._peg_._1488 or 334390_._5_._peg_._73 | -
SERt2 | L-Serine [extracellular] + H+ [extracellular] ⇌ L-Serine [cytosol] + H+ [cytosol] | several | 2.A.42.-.- | 334390_._5_._peg_._1488 or 334390_._5_._peg_._73 | -
D-xylose transport in via proton symport | H+ [extracellular] + Xylose [extracellular] ⇌ H+ [cytosol] + Xylose [cytosol] | several | - | 334390_._5_._peg_._1708 or 334390_._5_._peg_._438 | -
D-methionine transport via ABC system | H2O [cytosol] + ATP [cytosol] + D-Methionine [extracellular] → ADP [cytosol] + Phosphate [cytosol] + H+ [cytosol] + D-Methionine [cytosol] | several | 7.4.2.j | (334390_._5_._peg_._196 or 334390_._5_._peg_._55 or 334390_._5_._peg_._870) and 334390_._5_._peg_._57 | -
Xanthine ion-coupled transport | H+ [extracellular] + XAN [extracellular] ⇌ H+ [cytosol] + XAN [cytosol] | several | 2.A.40.-.- | 334390_._5_._peg_._1498 or 334390_._5_._peg_._1869 | -
riboflavin transport in via proton symport | H+ [extracellular] + Riboflavin [extracellular] ⇌ H+ [cytosol] + Riboflavin [cytosol] | several | - | 334390_._5_._peg_._961 | -
D-alanine transport via proton symport | H+ [extracellular] + D-Alanine [extracellular] ⇌ H+ [cytosol] + D-Alanine [cytosol] | several | 2.A.3.1.- | (334390_._5_._peg_._1488 or 334390_._5_._peg_._73) or (334390_._5_._peg_._1488 or 334390_._5_._peg_._73) | -
D-galactose transport in via proton symport | H+ [extracellular] + Galactose [extracellular] ⇌ H+ [cytosol] + Galactose [cytosol] | several | - | 334390_._5_._peg_._1708 or 334390_._5_._peg_._1914 | -
L-lysine reversible transport via proton symport | L-Lysine [extracellular] + H+ [extracellular] ⇌ L-Lysine [cytosol] + H+ [cytosol] | several | - | 334390_._5_._peg_._1688 or 334390_._5_._peg_._2021 or 334390_._5_._peg_._2022 | -
ATP phosphohydrolase (ferric-ion-transporting) | H2O [cytosol] + ATP [cytosol] + fe3 [extracellular] → ADP [cytosol] + Phosphate [cytosol] + H+ [cytosol] + fe3 [cytosol] | several | 3.6.3.30, 7.2.2.e | - | -
Proton sodium antiport | H+ [cytosol] + Na+ [extracellular] ⇌ H+ [extracellular] + Na+ [cytosol] | several | - | 334390_._5_._peg_._197 or 334390_._5_._peg_._1593 | -
Nitrate reductase (Menaquinol-8) | 2 H+ [cytosol] + Nitrate [cytosol] + Menaquinol 8 [cytosol] ⇌ H2O [cytosol] + 2 H+ [extracellular] + Nitrite [cytosol] + Menaquinone 8 [cytosol] | several | - | 334390_._5_._peg_._1175 and 334390_._5_._peg_._1176 and 334390_._5_._peg_._1177 and 334390_._5_._peg_._1178 | -
manganese transport in via proton symport | Mn2+ [extracellular] + H+ [extracellular] → Mn2+ [cytosol] + H+ [cytosol] | several | 2.A.55.-.- | 334390_._5_._peg_._2012 | -
cobalt transport in/out via permease (no H+) | Co2+ [cytosol] ⇌ Co2+ [extracellular] | several | - | 334390_._5_._peg_._1868 | -
Nitrate reductase (Ubiquinol-8) | 2 H+ [cytosol] + Nitrate [cytosol] + Ubiquinol-8 [cytosol] → H2O [cytosol] + 2 H+ [extracellular] + Nitrite [cytosol] + Ubiquinone-8 [cytosol] | several | 1.7.99.4 | 334390_._5_._peg_._1175 and 334390_._5_._peg_._1176 and 334390_._5_._peg_._1177 and 334390_._5_._peg_._1178 | -
L-methionine S-oxide transport via ABC system | H2O [cytosol] + ATP [cytosol] + L-Methionine S-oxide [extracellular] → ADP [cytosol] + Phosphate [cytosol] + H+ [cytosol] + L-Methionine S-oxide [cytosol] | several | - | (334390_._5_._peg_._196 or 334390_._5_._peg_._55 or 334390_._5_._peg_._870) and 334390_._5_._peg_._57 | -
Transport of a-ketoglutarate, extracellular | 2-Oxoglutarate [extracellular] + H+ [extracellular] ⇌ 2-Oxoglutarate [cytosol] + H+ [cytosol] | several | 2.A.1.6.- | 334390_._5_._peg_._169 | -
Mercury (Hg+2) ABC transporter | H2O [cytosol] + ATP [cytosol] + Hg2+ [cytosol] → ADP [cytosol] + Phosphate [cytosol] + H+ [cytosol] + Hg2+ [extracellular] | several | - | 334390_._5_._peg_._146 or 334390_._5_._peg_._1877 | -
cytochrome oxidase bd (menaquinol-8: 2 protons) | 0.5 O2 [cytosol] + 2 H+ [cytosol] + Menaquinol 8 [cytosol] → H2O [cytosol] + 2 H+ [extracellular] + Menaquinone 8 [cytosol] | several | - | 334390_._5_._peg_._304 or 334390_._5_._peg_._305 | -
Hypoxanthine ion-coupled transport | H+ [extracellular] + HYXN [extracellular] ⇌ H+ [cytosol] + HYXN [cytosol] | several | - | 334390_._5_._peg_._1988 | -
Biotin ABC transporter | H2O [cytosol] + ATP [cytosol] + BIOT [extracellular] → ADP [cytosol] + Phosphate [cytosol] + H+ [cytosol] + BIOT [cytosol] | several | - | 334390_._5_._peg_._352 | -
O2 transport via diffusion | O2 [extracellular] ⇌ O2 [cytosol] | several | - | - | -
Uracil permease | H+ [extracellular] + Uracil [extracellular] ⇌ H+ [cytosol] + Uracil [cytosol] | several | 2.A.40.-.- | 334390_._5_._peg_._473 | -
ATP phosphohydrolase (polar-amino-acid-importing) | H2O [cytosol] + ATP [cytosol] + L-Glutamine [extracellular] → ADP [cytosol] + Phosphate [cytosol] + L-Glutamine [cytosol] + H+ [cytosol] | several | 3.6.3.21, 7.4.2.1 | 334390_._5_._peg_._72 | -
Potassium uptake | K+ [extracellular] ⇌ K+ [cytosol] | several | 1.A.1.-.- | 334390_._5_._peg_._579 | -
thiamine transport via ABC system | H2O [cytosol] + ATP [cytosol] + Thiamin [extracellular] → ADP [cytosol] + Phosphate [cytosol] + H+ [cytosol] + Thiamin [cytosol] | several | 7.6.2.p | 334390_._5_._peg_._1882 and 334390_._5_._peg_._1883 | -
CO2 transporter via diffusion | CO2 [extracellular] ⇌ CO2 [cytosol] | several | - | - | -
Branched chain amino acid:H+ symporter (Leucine) | H+ [extracellular] + L-Leucine [extracellular] → H+ [cytosol] + L-Leucine [cytosol] | several | - | - | -
Dephospho-CoA transporter | 2 H+ [extracellular] + Dephospho-CoA [extracellular] → 2 H+ [cytosol] + Dephospho-CoA [cytosol] | several | - | - | -
PHEt6 | L-Phenylalanine [extracellular] + H+ [extracellular] → L-Phenylalanine [cytosol] + H+ [cytosol] | several | 2.A.3.1.- | - | -
spermidine transport via ABC system | H2O [cytosol] + ATP [cytosol] + Spermidine [extracellular] → ADP [cytosol] + Phosphate [cytosol] + H+ [cytosol] + Spermidine [cytosol] | several | 3.6.3.31 | - | -
TYRt6 | H+ [extracellular] + L-Tyrosine [extracellular] → H+ [cytosol] + L-Tyrosine [cytosol] | several | 2.A.3.1.- | - | -
NADH dehydrogenase (demethylmenaquinone-8 & 2.8 protons) | NAD [cytosol] + 2.8 H+ [extracellular] + 2-Demethylmenaquinol 8 [cytosol] → NADH [cytosol] + 3.8 H+ [cytosol] + 2-Demethylmenaquinone 8 [cytosol] | several | 1.6.5.3 | - | -
sulfate transport in via proton symport | Sulfate [extracellular] + H+ [extracellular] → Sulfate [cytosol] + H+ [cytosol] | several | 2.A.53.-.- | - | -
L-tryptophan transport in via proton symport | L-Tryptophan [extracellular] + H+ [extracellular] → L-Tryptophan [cytosol] + H+ [cytosol] | several | 2.A.3.1.- | - | -
folate transport via proton simport | H+ [extracellular] + Folate [extracellular] → H+ [cytosol] + Folate [cytosol] | several | - | - | -
Branched chain amino acid:H+ symporter (Isoleucine) | H+ [extracellular] + L-Isoleucine [extracellular] → H+ [cytosol] + L-Isoleucine [cytosol] | several | - | - | -
thiosulfate transport via ABC system | H2O [cytosol] + ATP [cytosol] + H2S2O3 [extracellular] → ADP [cytosol] + Phosphate [cytosol] + H+ [cytosol] + H2S2O3 [cytosol] | several | 3.6.3.25, 7.3.2.d | - | -
L-valine transport in via proton symport | H+ [extracellular] + L-Valine [extracellular] → H+ [cytosol] + L-Valine [cytosol] | several | - | - | -
Menaquinone transport | Menaquinone 7 [extracellular] → Menaquinone 7 [cytosol] | several | - | - | -
chlorideion transport out via diffusion | Cl- [extracellular] → Cl- [cytosol] | several | - | - | -
Heme transport via ABC system | H2O [cytosol] + ATP [cytosol] + Heme [extracellular] → ADP [cytosol] + Phosphate [cytosol] + Heme [cytosol] + H+ [cytosol] | several | - | - | -
4-Hydroxybenzoate transport via proton symport | H+ [extracellular] + 4-Hydroxybenzoate [extracellular] → H+ [cytosol] + 4-Hydroxybenzoate [cytosol] | several | - | - | -
CoA transporter | CoA [extracellular] → CoA [cytosol] | several | - | - | -
Octadecanoate transport via proton symport | H+ [extracellular] + ocdca [extracellular] → H+ [cytosol] + ocdca [cytosol] | several | - | - | -
oxidized glutathione irreversible uniport | Oxidized glutathione [extracellular] → Oxidized glutathione [cytosol] | several | - | - | -
calcium transport in/out via proton antiporter | Ca2+ [extracellular] + H+ [cytosol] → Ca2+ [cytosol] + H+ [extracellular] | several | 2.A.19.-.- | - | -
Copper transport via ABC system | H2O [cytosol] + ATP [cytosol] + Cu2+ [extracellular] → ADP [cytosol] + Phosphate [cytosol] + Cu2+ [cytosol] + H+ [cytosol] | several | - | 334390_._5_._peg_._146 or 334390_._5_._peg_._1877 | -
Copper-transporting ATPase | H2O [cytosol] + ATP [cytosol] + Cu2+ [cytosol] → ADP [cytosol] + Phosphate [cytosol] + Cu2+ [extracellular] + H+ [cytosol] | several | 3.6.3.-, 3.6.3.4, 3.A.3.-.- | 334390_._5_._peg_._146 or 334390_._5_._peg_._1877 | -
Mg2+-importing ATPase | H2O [cytosol] + ATP [cytosol] + Mg [extracellular] → ADP [cytosol] + Phosphate [cytosol] + H+ [cytosol] + Mg [cytosol] | several | 3.6.3.2, 7.2.2.m | - | -
magnesium transport in/out via permease (no H+) | Mg [cytosol] ⇌ Mg [extracellular] | several | 1.A.35.-.- | 334390_._5_._peg_._1868 | -

Genes: 334390_._5_._peg_._304, 334390_._5_._peg_._196, 334390_._5_._peg_._55, 334390_._5_._peg_._870, 334390_._5_._peg_._57, 334390_._5_._peg_._146, 334390_._5_._peg_._1877, 334390_._5_._peg_._1488, 334390_._5_._peg_._73, 334390_._5_._peg_._1511, 334390_._5_._peg_._1913, 334390_._5_._peg_._1945, 334390_._5_._peg_._1896, 334390_._5_._peg_._1708, 334390_._5_._peg_._1163, 334390_._5_._peg_._1858, 334390_._5_._peg_._1012, 334390_._5_._peg_._332, 334390_._5_._peg_._1905, 334390_._5_._peg_._1215, 334390_._5_._peg_._1827, 334390_._5_._peg_._1320, 334390_._5_._peg_._1349, 334390_._5_._peg_._1350, 334390_._5_._peg_._1351, 334390_._5_._peg_._1352, 334390_._5_._peg_._305, 334390_._5_._peg_._211, 334390_._5_._peg_._1739, 334390_._5_._peg_._438, 334390_._5_._peg_._1498, 334390_._5_._peg_._1869, 334390_._5_._peg_._961, 334390_._5_._peg_._1914, 334390_._5_._peg_._429, 334390_._5_._peg_._427, 334390_._5_._peg_._428, 334390_._5_._peg_._1688, 334390_._5_._peg_._2021, 334390_._5_._peg_._2022, 334390_._5_._peg_._197, 334390_._5_._peg_._1593, 334390_._5_._peg_._1175, 334390_._5_._peg_._1176, 334390_._5_._peg_._1177, 334390_._5_._peg_._1178, 334390_._5_._peg_._2012, 334390_._5_._peg_._1868, 334390_._5_._peg_._169, 334390_._5_._peg_._1988, 334390_._5_._peg_._352, 334390_._5_._peg_._473, 334390_._5_._peg_._72, 334390_._5_._peg_._579, 334390_._5_._peg_._1882, 334390_._5_._peg_._1883, 334390_._5_._peg_._1244

Subsystem: Transport